Pathway: Amino sugar and nucleotide sugar metabolism - Wolbachia endosymbiont of Folsomia candida
KEGG pathway weo00520
Organism: Wolbachia endosymbiont of Folsomia candida (Prokaryotes > Bacteria > Alphaproteobacteria > Wolbachia)
The steps and any description are KEGG's general ones. This genome's genes are matched to them by orthology.
Class: Metabolism > Glycan biosynthesis and metabolism

UDP-MurNAc biosynthesis, Fru-6P => UDP-MurNAc (module M00995, partly present)
(1) D-Fructose 6-phosphate => D-Glucosamine 6-phosphate. L-Glutamine + D-Fructose 6-phosphate <=> L-Glutamate + D-Glucosamine 6-phosphate (R00768, EC 2.6.1.16). Catalysed by glutamine---fructose-6-phosphate transaminase (isomerizing): glmS (ASM33_02355).
(2) D-Glucosamine 6-phosphate <=> alpha-D-Glucosamine 1-phosphate. Reaction R02060. No gene is listed for this step.
(3) alpha-D-Glucosamine 1-phosphate => N-Acetyl-alpha-D-glucosamine 1-phosphate. Acetyl-CoA + alpha-D-Glucosamine 1-phosphate <=> CoA + N-Acetyl-alpha-D-glucosamine 1-phosphate (R05332, EC 2.3.1.157). Catalysed by bifunctional UDP-N-acetylglucosamine pyrophosphorylase / glucosamine-1-phosphate N-acetyltransferase: glmU (ASM33_03590).
(4) N-Acetyl-alpha-D-glucosamine 1-phosphate => UDP-N-acetyl-alpha-D-glucosamine. UTP + N-Acetyl-alpha-D-glucosamine 1-phosphate <=> Diphosphate + UDP-N-acetyl-alpha-D-glucosamine (R00416, EC 2.7.7.23). Catalysed by bifunctional UDP-N-acetylglucosamine pyrophosphorylase / glucosamine-1-phosphate N-acetyltransferase: glmU.
(5) UDP-N-acetyl-alpha-D-glucosamine => UDP-N-acetyl-3-(1-carboxyvinyl)-D-glucosamine. Phosphoenolpyruvate + UDP-N-acetyl-alpha-D-glucosamine <=> UDP-N-acetyl-3-(1-carboxyvinyl)-D-glucosamine + Orthophosphate (R00660, EC 2.5.1.7). Catalysed by UDP-N-acetylglucosamine 1-carboxyvinyltransferase: ASM33_02135.
(6) UDP-N-acetyl-3-(1-carboxyvinyl)-D-glucosamine => UDP-N-acetylmuramate. UDP-N-acetylmuramate + NAD+ <=> UDP-N-acetyl-3-(1-carboxyvinyl)-D-glucosamine + NADH + H+ (R03191, EC 1.3.1.98). Catalysed by UDP-N-acetylmuramate dehydrogenase: ASM33_02490. Alternatively: UDP-N-acetylmuramate + NADP+ <=> UDP-N-acetyl-3-(1-carboxyvinyl)-D-glucosamine + NADPH + H+ (R03192, EC 1.3.1.98). Catalysed by UDP-N-acetylmuramate dehydrogenase: ASM33_02490.

Further reactions
UDP-glucose => UDP-glucuronate. UDP-glucose + H2O + 2 NAD+ <=> UDP-glucuronate + 2 NADH + 2 H+ (R00286, EC 1.1.1.22). Catalysed by UDPglucose 6-dehydrogenase: ASM33_00715.
D-Mannose 6-phosphate <=> D-Mannose 1-phosphate (R01818, EC 5.4.2.8). Catalysed by phosphomannomutase: ASM33_08130.
